# Biosynthesis of secondary metabolites - Arsenophonus nasoniae (part 2 of 2)
KEGG pathway ans01110
Organism: Arsenophonus nasoniae (Prokaryotes > Bacteria > Enterobacteria > Arsenophonus)
Derived from the reference map by orthology, which does not show that the pathway is active here.

[Further reactions]
* trans,trans-Farnesyl diphosphate <=> di-trans,poly-cis-Undecaprenyl diphosphate. trans,trans-Farnesyl diphosphate + 8 Isopentenyl diphosphate <=> di-trans,poly-cis-Undecaprenyl diphosphate + 8 Diphosphate (R06447, EC 2.5.1.31). Catalysed by undecaprenyl diphosphate synthase: ispU (ArsFIN_06220).
* trans,trans-Farnesyl diphosphate <=> all-trans-Octaprenyl diphosphate. trans,trans-Farnesyl diphosphate + 5 Isopentenyl diphosphate <=> all-trans-Octaprenyl diphosphate + 5 Diphosphate (R09248, EC 2.5.1.90). Catalysed by octaprenyl-diphosphate synthase: ispB (ArsFIN_03710).
* Acyl-carrier protein + Malonyl-CoA <=> Malonyl-[acyl-carrier protein]. Malonyl-CoA + Acyl-carrier protein <=> CoA + Malonyl-[acyl-carrier protein] (R01626, EC 2.3.1.39). Catalysed by [acyl-carrier-protein] S-malonyltransferase: fabD (ArsFIN_24970).
* Acetyl-CoA <=> Malonyl-CoA. ATP + Acetyl-CoA + HCO3- <=> ADP + Orthophosphate + Malonyl-CoA (R00742, EC 6.4.1.2). Catalysed by acetyl-CoA carboxylase, biotin carboxylase subunit: accC (ArsFIN_39550); acetyl-CoA carboxylase carboxyl transferase subunit alpha: accA (ArsFIN_06330); acetyl-CoA carboxylase carboxyl transferase subunit beta: accD (ArsFIN_26720); acetyl-CoA carboxylase biotin carboxyl carrier protein: accB (ArsFIN_39540).
* Acetate <=> Acetyl-CoA. ATP + Acetate + CoA <=> AMP + Diphosphate + Acetyl-CoA (R00235, EC 6.2.1.1). Catalysed by acetyl-CoA synthetase: acs (ArsFIN_06510).
* Propanoyl-CoA + Acetyl-CoA <=> 2-Methylacetoacetyl-CoA. Propanoyl-CoA + Acetyl-CoA <=> CoA + 2-Methylacetoacetyl-CoA (R00927, EC 2.3.1.16). Catalysed by acetyl-CoA acyltransferase: fadI, fadA_1.
* Malonyl-CoA <=> Dodecanoyl-[acyl-carrier protein]. Malonyl-CoA + Acetyl-CoA <=> Dodecanoyl-[acyl-carrier protein] (R11671). Catalysed by 3-oxoacyl-[acyl-carrier protein] reductase: fabG (ArsFIN_24960); enoyl-[acyl-carrier protein] reductase I: fabI (ArsFIN_21230); [acyl-carrier-protein] S-malonyltransferase: fabD.
* L-Aspartate <=> Oxaloacetate. L-Aspartate + 2-Oxoglutarate <=> Oxaloacetate + L-Glutamate (R00355, EC 2.6.1.1). Catalysed by aspartate aminotransferase: aspC.
* Oxaloacetate <=> Phosphoenolpyruvate. ATP + Oxaloacetate <=> ADP + Phosphoenolpyruvate + CO2 (R00341, EC 4.1.1.49). Catalysed by phosphoenolpyruvate carboxykinase (ATP): pckA (ArsFIN_06690).
* Pyruvate <=> Phosphoenolpyruvate. ATP + Pyruvate + H2O <=> AMP + Phosphoenolpyruvate + Orthophosphate (R00199, EC 2.7.9.2). Catalysed by pyruvate, water dikinase: ppsA (ArsFIN_22040).
* Pyruvate <=> Phosphoenolpyruvate. ATP + Pyruvate <=> ADP + Phosphoenolpyruvate (R00200, EC 2.7.1.40). Catalysed by pyruvate kinase: pykA (ArsFIN_18420), pykF (ArsFIN_21860).
* Pyruvate <=> Acetyl-CoA. Pyruvate + CoA + NAD+ <=> Acetyl-CoA + CO2 + NADH + H+ (R00209, EC 1.2.1.104). Catalysed by pyruvate dehydrogenase E1 component: aceE (ArsFIN_31920); dihydrolipoyl dehydrogenase: lpdA; pyruvate dehydrogenase E2 component (dihydrolipoyllysine-residue acetyltransferase): aceF (ArsFIN_31910).
* Pyruvate <=> Acetyl-CoA. 2 Reduced ferredoxin + Acetyl-CoA + CO2 + 2 H+ <=> 2 Oxidized ferredoxin + Pyruvate + CoA (R01196, EC 1.2.7.1). Catalysed by pyruvate-ferredoxin/flavodoxin oxidoreductase: nifJ (ArsFIN_28330).
* 4-Coumarate <=> 4-Hydroxystyrene. 4-Coumarate <=> 4-Hydroxystyrene + CO2 (R02952, EC 4.1.1.102). Catalysed by flavin prenyltransferase: ubiX.
* L-Tyrosine <=> 3-(4-Hydroxyphenyl)pyruvate. L-Tyrosine + 2-Oxoglutarate <=> 3-(4-Hydroxyphenyl)pyruvate + L-Glutamate (R00734, EC 2.6.1.1, 2.6.1.57). Catalysed by aspartate aminotransferase: aspC; aromatic-amino-acid transaminase: tyrB.
* Dimethylallyl diphosphate <=> tRNA containing 6-isopentenyladenosine. Dimethylallyl diphosphate + tRNA adenine <=> Diphosphate + tRNA containing 6-isopentenyladenosine (R01122, EC 2.5.1.75). Catalysed by tRNA dimethylallyltransferase: miaA (ArsFIN_04020).
* Dimethylallyl diphosphate <=> 1-Hydroxy-2-methyl-2-butenyl 4-diphosphate. Dimethylallyl diphosphate + 2 Oxidized ferredoxin + H2O <=> 1-Hydroxy-2-methyl-2-butenyl 4-diphosphate + 2 Reduced ferredoxin + 2 H+ (R08210, EC 1.17.7.4). Catalysed by 4-hydroxy-3-methylbut-2-en-1-yl diphosphate reductase: ispH.
* Menaquinone <=> Menaquinol. Menaquinone + H+ + NADH <=> Menaquinol + NAD+ (R02964, EC 1.6.5.2). Catalysed by NAD(P)H dehydrogenase (quinone): pnpB (ArsFIN_42920).
* 2,3-Dihydroxybenzoate <=> Enterochelin. 6 ATP + 3 2,3-Dihydroxybenzoate + 3 L-Serine <=> Enterochelin + 6 AMP + 6 Diphosphate (R07644, EC 6.3.2.14). Catalysed by enterobactin synthetase component D / holo-[acyl-carrier protein] synthase: entD (ArsFIN_07330).
* Phylloquinol <=> Phylloquinone. Phylloquinone + NADH + H+ <=> Phylloquinol + NAD+ (R03816, EC 1.6.5.2). Catalysed by NAD(P)H dehydrogenase (quinone): pnpB.
* L-Valine <=> 3-Methyl-2-oxobutanoic acid. L-Valine + Pyruvate <=> 3-Methyl-2-oxobutanoic acid + L-Alanine (R01215, EC 2.6.1.66). Catalysed by valine--pyruvate aminotransferase: avtA (ArsFIN_00310); alanine-synthesizing transaminase: alaA (ArsFIN_26450).
* 2-Oxoglutarate <=> Succinyl-CoA. 2-Oxoglutarate + CoA + NAD+ <=> Succinyl-CoA + CO2 + NADH + H+ (R08549, EC 1.2.1.105). Catalysed by 2-oxoglutarate dehydrogenase E1 component: sucA (ArsFIN_12220); dihydrolipoyl dehydrogenase: lpdA; 2-oxoglutarate dehydrogenase E2 component (dihydrolipoamide succinyltransferase): sucB (ArsFIN_12230).
* L-Glutamate <=> L-Glutamyl 5-phosphate. ATP + L-Glutamate <=> ADP + L-Glutamyl 5-phosphate (R00239, EC 2.7.2.11). Catalysed by glutamate 5-kinase: proB (ArsFIN_09760).
* L-Glutamate <=> N-Acetyl-L-glutamate. Acetyl-CoA + L-Glutamate <=> CoA + N-Acetyl-L-glutamate (R00259, EC 2.3.1.1). Catalysed by amino-acid N-acetyltransferase: argA (ArsFIN_05960).
* Links L-2,4-Diaminobutanoate and 1,3-Diaminopropane. L-2,4-Diaminobutanoate <=> 1,3-Diaminopropane + CO2 (R07650, EC 4.1.1.86). Catalysed by L-2,4-diaminobutyrate decarboxylase: ddc.
* Uroporphyrinogen I <=> Coproporphyrinogen I. Uroporphyrinogen I <=> Coproporphyrinogen I + 4 CO2 (R04972, EC 4.1.1.37). Catalysed by uroporphyrinogen decarboxylase: hemE.
* Heme <=> Heme O. Heme + H2O + trans,trans-Farnesyl diphosphate <=> Heme O + Diphosphate (R07411, EC 2.5.1.141). Catalysed by heme o synthase: cyoE (ArsFIN_34850).
* 3-Phospho-D-glycerate <=> 3-Phospho-D-glyceroyl phosphate. ATP + 3-Phospho-D-glycerate <=> ADP + 3-Phospho-D-glyceroyl phosphate (R01512, EC 2.7.2.3). Catalysed by phosphoglycerate kinase: pgk (ArsFIN_36450).
* 3-Phospho-D-glycerate <=> 3-Phosphonooxypyruvate. 3-Phospho-D-glycerate + NAD+ <=> 3-Phosphonooxypyruvate + NADH + H+ (R01513, EC 1.1.1.95). Catalysed by D-3-phosphoglycerate dehydrogenase / 2-oxoglutarate reductase: serA (ArsFIN_31780).
* L-Serine <=> Pyruvate. L-Serine <=> Pyruvate + Ammonia (R00220, EC 4.3.1.17, 4.3.1.19). Catalysed by L-serine dehydratase: sdaB (ArsFIN_12580), sdaA (ArsFIN_16630); threonine dehydratase: ilvA (ArsFIN_01970).
* L-Serine <=> O-Phospho-L-serine. O-Phospho-L-serine + H2O <=> L-Serine + Orthophosphate (R00582, EC 3.1.3.3). Catalysed by phosphoserine phosphatase: serB (ArsFIN_35630).
* O-Phospho-L-serine <=> 3-Phosphonooxypyruvate. O-Phospho-L-serine + 2-Oxoglutarate <=> 3-Phosphonooxypyruvate + L-Glutamate (R04173, EC 2.6.1.52). Catalysed by phosphoserine aminotransferase: serC (ArsFIN_12990).
* L-Cystathionine <=> L-Cysteine. L-Cystathionine + H2O <=> L-Cysteine + Ammonia + 2-Oxobutanoate (R01001, EC 4.4.1.1). Catalysed by cystathionine gamma-lyase: metC (ArsFIN_08720).
* 2-(2'-Methylthio)ethylmalic acid <=> 3-(2'-Methylthio)ethylmalic acid (R08620, EC 4.2.1.170). Catalysed by 3-isopropylmalate/(R)-2-methylmalate dehydratase large subunit: leuC1.
* 2-Oxo-5-methylthiopentanoic acid <=> Homomethionine. 2-Oxo-5-methylthiopentanoic acid + L-Amino acid <=> Homomethionine + 2-Oxo acid (R08622, EC 2.6.1.-). Catalysed by branched-chain amino acid aminotransferase: ilvE.
* D-Glycerate <=> 2-Phospho-D-glycerate. D-Glycerate + ATP <=> 2-Phospho-D-glycerate + ADP (R08572, EC 2.7.1.165). Catalysed by glycerate 2-kinase: glxK (ArsFIN_27660).
* 2-Phospho-D-glycerate <=> Phosphoenolpyruvate. 2-Phospho-D-glycerate <=> Phosphoenolpyruvate + H2O (R00658, EC 4.2.1.11). Catalysed by enolase 1/2/3: eno (ArsFIN_36560).
* 2-Phospho-D-glycerate <=> 3-Phospho-D-glycerate (R01518, EC 5.4.2.11). Catalysed by 2,3-bisphosphoglycerate-dependent phosphoglycerate mutase: gpmA (ArsFIN_12430); 2,3-bisphosphoglycerate-dependent phosphoglycerate mutase: pspA_2 (ArsFIN_35550).
* Ammonia <=> L-Glutamine. L-Glutamine + H2O <=> L-Glutamate + Ammonia (R00256, EC 3.5.1.2, 6.3.5.5). Catalysed by glutaminase: glsA2 (ArsFIN_09350); carbamoyl-phosphate synthase large subunit: carB; carbamoyl-phosphate synthase small subunit: carA.
* L-Proline <=> (S)-1-Pyrroline-5-carboxylate. L-Proline + NAD+ <=> (S)-1-Pyrroline-5-carboxylate + NADH + H+ (R01248, EC 1.5.1.2). Catalysed by pyrroline-5-carboxylate reductase: proC (ArsFIN_09420).
* L-Proline <=> (S)-1-Pyrroline-5-carboxylate. L-Proline + NADP+ <=> (S)-1-Pyrroline-5-carboxylate + NADPH + H+ (R01251, EC 1.5.1.2). Catalysed by pyrroline-5-carboxylate reductase: proC.
* L-Proline <=> (S)-1-Pyrroline-5-carboxylate. L-Proline + Quinone <=> (S)-1-Pyrroline-5-carboxylate + Hydroquinone (R01253, EC 1.5.5.2). Catalysed by RHH-type transcriptional regulator, proline utilization regulon repressor / proline dehydrogenase / delta 1-pyrroline-5-carboxylate dehydrogenase: putA (ArsFIN_15460).
* ATP + Glycerol <=> ADP + sn-Glycerol 3-phosphate (R00847, EC 2.7.1.30). Catalysed by glycerol kinase: glpK_1 (ArsFIN_00740).
* Links Triacylglycerol and 1,2-Diacyl-sn-glycerol. Triacylglycerol + H2O <=> 1,2-Diacyl-sn-glycerol + Fatty acid (R02250, EC 3.1.1.3). Catalysed by triacylglycerol lipase: lip (ArsFIN_35720).
* Phosphatidate <=> CDP-diacylglycerol. CDP-diacylglycerol + H2O <=> CMP + Phosphatidate (R01797, EC 3.6.1.26). Catalysed by CDP-diacylglycerol pyrophosphatase: cdh (ArsFIN_19390).
* CDP-diacylglycerol <=> Phosphatidylserine. CDP-diacylglycerol + L-Serine <=> CMP + Phosphatidylserine (R01800, EC 2.7.8.8). Catalysed by CDP-diacylglycerol---serine O-phosphatidyltransferase: pssA (ArsFIN_10090).
* Phosphatidylserine <=> Phosphatidylethanolamine. Phosphatidylserine <=> Phosphatidylethanolamine + CO2 (R02055, EC 4.1.1.65). Catalysed by phosphatidylserine decarboxylase: psd (ArsFIN_04090).
* Phosphatidate <=> CDP-diacylglycerol. CTP + Phosphatidate <=> Diphosphate + CDP-diacylglycerol (R01799, EC 2.7.7.41). Catalysed by phosphatidate cytidylyltransferase: cdsA (ArsFIN_06230).
* Phosphatidate <=> 1-Acyl-sn-glycerol 3-phosphate. Phosphatidate + CoA <=> 1-Acyl-sn-glycerol 3-phosphate + Acyl-CoA (R02241, EC 2.3.1.51). Catalysed by 1-acyl-sn-glycerol-3-phosphate acyltransferase: plsC (ArsFIN_05620).
* 1,2-Diacyl-sn-glycerol <=> Phosphatidate. ATP + 1,2-Diacyl-sn-glycerol <=> ADP + Phosphatidate (R02240, EC 2.7.1.107). Catalysed by diacylglycerol kinase (ATP): dgkA (ArsFIN_40510).
* ADP <=> ATP. ATP + NDP <=> ADP + Nucleoside triphosphate (R00331, EC 2.7.4.6). Catalysed by nucleoside-diphosphate kinase: ndk (ArsFIN_29330).
* L-Glutamate 5-semialdehyde <=> L-Glutamyl 5-phosphate. L-Glutamate 5-semialdehyde + Orthophosphate + NADP+ <=> L-Glutamyl 5-phosphate + NADPH + H+ (R03313, EC 1.2.1.41). Catalysed by glutamate-5-semialdehyde dehydrogenase: proA (ArsFIN_09770).
* L-Ornithine <=> Putrescine. L-Ornithine <=> Putrescine + CO2 (R00670, EC 4.1.1.17). Catalysed by ornithine decarboxylase: speF (ArsFIN_37060).
* S-Adenosylmethioninamine + Putrescine <=> Spermidine. S-Adenosylmethioninamine + Putrescine <=> 5'-Methylthioadenosine + Spermidine (R01920, EC 2.5.1.16). Catalysed by spermidine synthase: speE (ArsFIN_36850).
* sn-Glycerol 3-phosphate <=> Glycerone phosphate. sn-Glycerol 3-phosphate + NAD+ <=> Glycerone phosphate + NADH + H+ (R00842, EC 1.1.1.94). Catalysed by glycerol-3-phosphate dehydrogenase (NAD(P)+): gpsA (ArsFIN_07630).
* sn-Glycerol 3-phosphate <=> Glycerone phosphate. sn-Glycerol 3-phosphate + NADP+ <=> Glycerone phosphate + NADPH + H+ (R00844, EC 1.1.1.94). Catalysed by glycerol-3-phosphate dehydrogenase (NAD(P)+): gpsA.
* sn-Glycerol 3-phosphate <=> Glycerone phosphate. sn-Glycerol 3-phosphate + FAD <=> Glycerone phosphate + FADH2 (R00848, EC 1.1.5.3). Catalysed by glycerol-3-phosphate dehydrogenase: glpD (ArsFIN_07940).
* sn-Glycerol 3-phosphate <=> 1-Acyl-sn-glycerol 3-phosphate. sn-Glycerol 3-phosphate + Acyl-CoA <=> 1-Acyl-sn-glycerol 3-phosphate + CoA (R00851, EC 2.3.1.15). Catalysed by glycerol-3-phosphate O-acyltransferase: plsB (ArsFIN_40520).
* sn-Glycerol 3-phosphate <=> 1-Acyl-sn-glycerol 3-phosphate. Acyl phosphate + sn-Glycerol 3-phosphate <=> 1-Acyl-sn-glycerol 3-phosphate + Orthophosphate (R12241, EC 2.3.1.275). Catalysed by acyl phosphate:glycerol-3-phosphate acyltransferase: plsY (ArsFIN_05440).
* D-Ribulose 5-phosphate <=> D-Xylulose 5-phosphate (R01529, EC 5.1.3.1). Catalysed by ribulose-phosphate 3-epimerase: rpe (ArsFIN_06550).
* 2-Polyprenyl-6-methoxyphenol <=> 2-Polyprenyl-6-methoxy-1,4-benzoquinone. 2-Polyprenyl-6-methoxyphenol + Oxygen <=> 2-Polyprenyl-6-methoxy-1,4-benzoquinone + H2O (R08773, EC 1.14.13.-). Catalysed by 2-octaprenyl-6-methoxyphenol hydroxylase: ubiH.
* 2-Polyprenyl-6-methoxy-1,4-benzoquinone <=> 2-Polyprenyl-3-methyl-6-methoxy-1,4-benzoquinone. 2-Polyprenyl-6-methoxy-1,4-benzoquinone + S-Adenosyl-L-methionine <=> 2-Polyprenyl-3-methyl-6-methoxy-1,4-benzoquinone + S-Adenosyl-L-homocysteine (R08774). Catalysed by demethylmenaquinone methyltransferase / 2-methoxy-6-polyprenyl-1,4-benzoquinol methylase: ubiE.
* 2-Polyprenyl-3-methyl-6-methoxy-1,4-benzoquinone <=> 2-Polyprenyl-3-methyl-5-hydroxy-6-methoxy-1,4-benzoquinone. 2-Polyprenyl-3-methyl-6-methoxy-1,4-benzoquinone + Reduced acceptor + Oxygen <=> 2-Polyprenyl-3-methyl-5-hydroxy-6-methoxy-1,4-benzoquinone + Acceptor + H2O (R08775, EC 1.14.13.-). Catalysed by 3-demethoxyubiquinol 3-hydroxylase: ubiF.
* D-Fructose 6-phosphate <=> D-Fructose 1,6-bisphosphate. ATP + D-Fructose 6-phosphate <=> ADP + D-Fructose 1,6-bisphosphate (R00756, EC 2.7.1.11). Catalysed by 6-phosphofructokinase 1: pfkA (ArsFIN_07930).
* D-Fructose 1,6-bisphosphate <=> Glycerone phosphate + D-Glyceraldehyde 3-phosphate (R01068, EC 4.1.2.13). Catalysed by fructose-bisphosphate aldolase, class II: fbaA (ArsFIN_36440); fructose-bisphosphate aldolase, class I: fbaB (ArsFIN_23750).
* D-Glyceraldehyde 3-phosphate <=> Glycerone phosphate (R01015, EC 5.3.1.1). Catalysed by triosephosphate isomerase (TIM): tpiA (ArsFIN_00850).
* D-Glyceraldehyde 3-phosphate <=> 3-Phospho-D-glyceroyl phosphate. D-Glyceraldehyde 3-phosphate + Orthophosphate + NAD+ <=> 3-Phospho-D-glyceroyl phosphate + NADH + H+ (R01061, EC 1.2.1.12). Catalysed by glyceraldehyde 3-phosphate dehydrogenase (phosphorylating): gapA (ArsFIN_20090).
* D-Glyceraldehyde 3-phosphate + D-Fructose 6-phosphate <=> D-Erythrose 4-phosphate + D-Xylulose 5-phosphate. D-Fructose 6-phosphate + D-Glyceraldehyde 3-phosphate <=> D-Erythrose 4-phosphate + D-Xylulose 5-phosphate (R01067, EC 2.2.1.1). Catalysed by transketolase: tktA (ArsFIN_36470).
* D-Glyceraldehyde 3-phosphate + Sedoheptulose 7-phosphate <=> D-Xylulose 5-phosphate + D-Ribose 5-phosphate. Sedoheptulose 7-phosphate + D-Glyceraldehyde 3-phosphate <=> D-Ribose 5-phosphate + D-Xylulose 5-phosphate (R01641, EC 2.2.1.1). Catalysed by transketolase: tktA.
* D-Ribose 5-phosphate <=> 5-Phospho-alpha-D-ribose 1-diphosphate. ATP + D-Ribose 5-phosphate <=> AMP + 5-Phospho-alpha-D-ribose 1-diphosphate (R01049, EC 2.7.6.1). Catalysed by ribose-phosphate pyrophosphokinase: prs (ArsFIN_17040).
* D-Ribose 5-phosphate <=> D-Ribulose 5-phosphate (R01056, EC 5.3.1.6). Catalysed by ribose 5-phosphate isomerase A: rpiA (ArsFIN_31790).
* D-Glyceraldehyde 3-phosphate + Sedoheptulose 7-phosphate <=> D-Erythrose 4-phosphate + D-Fructose 6-phosphate. Sedoheptulose 7-phosphate + D-Glyceraldehyde 3-phosphate <=> D-Erythrose 4-phosphate + D-Fructose 6-phosphate (R08575, EC 2.2.1.2). Catalysed by transaldolase: talB (ArsFIN_35470).
* D-Fructose 6-phosphate <=> D-Fructose 1,6-bisphosphate. D-Fructose 1,6-bisphosphate + H2O <=> D-Fructose 6-phosphate + Orthophosphate (R00762, EC 3.1.3.11). Catalysed by fructose-1,6-bisphosphatase I: fbp (ArsFIN_03760).
* 2-Oxoadipate <=> Glutaryl-CoA. 2-Oxoadipate + CoA + NAD+ <=> Glutaryl-CoA + CO2 + NADH + H+ (R01933, EC 1.2.1.-). Catalysed by dihydrolipoyl dehydrogenase: lpdA; 2-oxoglutarate dehydrogenase E2 component (dihydrolipoamide succinyltransferase): sucB.
* Indole <=> L-Tryptophan. L-Serine + Indole <=> L-Tryptophan + H2O (R00674, EC 4.2.1.20). Catalysed by tryptophan synthase alpha chain: trpA; tryptophan synthase beta chain: trpB.
* S-Adenosyl-L-methionine <=> S-Adenosylmethioninamine. S-Adenosyl-L-methionine + H+ <=> S-Adenosylmethioninamine + CO2 (R00178, EC 4.1.1.50). Catalysed by S-adenosylmethionine decarboxylase: speD (ArsFIN_36860).
* L-Arginine <=> Agmatine. L-Arginine <=> Agmatine + CO2 (R00566, EC 4.1.1.19). Catalysed by arginine decarboxylase: speA (ArsFIN_32340).
* Agmatine <=> Putrescine. Agmatine + H2O <=> Putrescine + Urea (R01157, EC 3.5.3.11). Catalysed by agmatinase: speB (ArsFIN_32330).
* Agmatine <=> N-Carbamoylputrescine. Agmatine + H2O <=> N-Carbamoylputrescine + Ammonia (R01416, EC 3.5.3.12). Catalysed by agmatine deiminase: aguA (ArsFIN_37880).
* Prephenate <=> 3-(4-Hydroxyphenyl)pyruvate. Prephenate + NAD+ <=> 3-(4-Hydroxyphenyl)pyruvate + CO2 + NADH + H+ (R01728, EC 1.3.1.12). Catalysed by chorismate mutase / prephenate dehydrogenase: tyrA.
* Isocitrate <=> Oxalosuccinate. Isocitrate + NADP+ <=> Oxalosuccinate + NADPH + H+ (R01899, EC 1.1.1.42). Catalysed by isocitrate dehydrogenase: icd (ArsFIN_24470).
* Oxalosuccinate <=> 2-Oxoglutarate. Oxalosuccinate <=> 2-Oxoglutarate + CO2 (R00268, EC 1.1.1.42). Catalysed by isocitrate dehydrogenase: icd.
* (S)-Malate <=> Oxaloacetate. (S)-Malate + Quinone <=> Oxaloacetate + Hydroquinone (R00361, EC 1.1.5.4). Catalysed by malate dehydrogenase (quinone): mqo_2 (ArsFIN_40260).
* (S)-Malate <=> Fumarate. (S)-Malate <=> Fumarate + H2O (R01082, EC 4.2.1.2). Catalysed by fumarate hydratase, class II: fumC (ArsFIN_19500).
* D-Glucose 1-phosphate <=> alpha-D-Glucose 6-phosphate (R00959, EC 5.4.2.2). Catalysed by phosphoglucomutase: pgm (ArsFIN_12090).
* alpha-D-Glucose 6-phosphate <=> beta-D-Glucose 6-phosphate (R02739, EC 5.1.3.15, 5.3.1.9). Catalysed by glucose-6-phosphate 1-epimerase: yeaD (ArsFIN_20100); glucose-6-phosphate isomerase: pgi (ArsFIN_40550).
* beta-D-Glucose 6-phosphate <=> D-Glucono-1,5-lactone 6-phosphate. beta-D-Glucose 6-phosphate + NADP+ <=> D-Glucono-1,5-lactone 6-phosphate + NADPH + H+ (R02736, EC 1.1.1.363, 1.1.1.49). Catalysed by glucose-6-phosphate 1-dehydrogenase: zwf (ArsFIN_18440).
* D-Glucono-1,5-lactone 6-phosphate <=> 6-Phospho-D-gluconate. D-Glucono-1,5-lactone 6-phosphate + H2O <=> 6-Phospho-D-gluconate (R02035, EC 3.1.1.31). Catalysed by 6-phosphogluconolactonase: pgl (ArsFIN_15550).
* 6-Phospho-D-gluconate <=> D-Ribulose 5-phosphate. 6-Phospho-D-gluconate + NADP+ <=> D-Ribulose 5-phosphate + CO2 + NADPH + H+ (R01528, EC 1.1.1.44). Catalysed by 6-phosphogluconate dehydrogenase: gnd (ArsFIN_16070).
* 6-Phospho-D-gluconate <=> D-Ribulose 5-phosphate. 6-Phospho-D-gluconate + NAD+ <=> D-Ribulose 5-phosphate + CO2 + NADH + H+ (R10221, EC 1.1.1.343). Catalysed by 6-phosphogluconate dehydrogenase: gnd.
* beta-D-Glucose 6-phosphate <=> D-Glucono-1,5-lactone 6-phosphate. beta-D-Glucose 6-phosphate + NAD+ <=> D-Glucono-1,5-lactone 6-phosphate + NADH + H+ (R10907, EC 1.1.1.363). Catalysed by glucose-6-phosphate 1-dehydrogenase: zwf.
* alpha-D-Glucose 6-phosphate <=> beta-D-Fructose 6-phosphate (R02740, EC 5.3.1.9). Catalysed by glucose-6-phosphate isomerase: pgi.
* alpha-D-Glucose 6-phosphate <=> D-Fructose 6-phosphate (R13199, EC 5.3.1.9). Catalysed by glucose-6-phosphate isomerase: pgi.
* D-Glucose 1-phosphate <=> D-Glucose 6-phosphate (R08639, EC 5.4.2.2). Catalysed by phosphoglucomutase: pgm.
* D-Gluconic acid <=> 6-Phospho-D-gluconate. ATP + D-Gluconic acid <=> ADP + 6-Phospho-D-gluconate (R01737, EC 2.7.1.12). Catalysed by gluconokinase: gntK_1 (ArsFIN_40470), gntK_2 (ArsFIN_40480).
* D-Glucose 6-phosphate <=> D-Fructose 6-phosphate (R00771, EC 5.3.1.9). Catalysed by glucose-6-phosphate isomerase: pgi.
* 1D-myo-Inositol 3-phosphate <=> myo-Inositol. 1D-myo-Inositol 3-phosphate + H2O <=> myo-Inositol + Orthophosphate (R01187, EC 3.1.3.25). Catalysed by myo-inositol-1(or 4)-monophosphatase: suhB (ArsFIN_29450).
* Succinate <=> Succinyl-CoA. ATP + Succinate + CoA <=> ADP + Orthophosphate + Succinyl-CoA (R00405, EC 6.2.1.5). Catalysed by succinyl-CoA synthetase alpha subunit: sucD (ArsFIN_12250); succinyl-CoA synthetase beta subunit: sucC (ArsFIN_12240).
* Succinate <=> Fumarate. Quinone + Succinate <=> Hydroquinone + Fumarate (R02164, EC 1.3.5.1). Catalysed by succinate dehydrogenase flavoprotein subunit: sdhA (ArsFIN_12200); succinate dehydrogenase iron-sulfur subunit: sdhB (ArsFIN_12210); succinate dehydrogenase cytochrome b subunit: sdhC (ArsFIN_12180); succinate dehydrogenase membrane anchor subunit: sdhD (ArsFIN_12190); succinate dehydrogenase flavoprotein subunit: frdA (ArsFIN_39740).
* L-Threonine <=> 2-Oxobutanoate. L-Threonine <=> 2-Oxobutanoate + Ammonia (R00996, EC 4.3.1.19). Catalysed by threonine dehydratase: ilvA.
* Penicillin <=> Penicilloic acid. Penicillin + H2O <=> Penicilloic acid (R06363, EC 3.5.2.6). Catalysed by beta-lactamase class A: blaP (ArsFIN_07340).
* Fe-coproporphyrin III <=> Coproporphyrin III. Fe-coproporphyrin III + 2 H+ <=> Coproporphyrin III + Fe2+ (R11329, EC 4.99.1.9). Catalysed by protoporphyrin/coproporphyrin ferrochelatase: hemH.
* Aminofructose 6-phosphate <=> Iminoerythrose 4-phosphate. Aminofructose 6-phosphate + D-Ribose 5-phosphate <=> Iminoerythrose 4-phosphate + Sedoheptulose 7-phosphate (R06590, EC 2.2.1.1). Catalysed by transketolase: tktA.
* AMP <=> ADP. ATP + AMP <=> 2 ADP (R00127, EC 2.7.4.3). Catalysed by adenylate kinase: adk (ArsFIN_34500).
* IMP <=> 1-(5'-Phosphoribosyl)-5-formamido-4-imidazolecarboxamide. IMP + H2O <=> 1-(5'-Phosphoribosyl)-5-formamido-4-imidazolecarboxamide (R01127, EC 3.5.4.10). Catalysed by phosphoribosylaminoimidazolecarboxamide formyltransferase / IMP cyclohydrolase: purH (ArsFIN_41330).
* IMP <=> Xanthosine 5'-phosphate. IMP + NAD+ + H2O <=> Xanthosine 5'-phosphate + NADH + H+ (R01130, EC 1.1.1.205). Catalysed by IMP dehydrogenase: guaB (ArsFIN_22110).
* Xanthosine 5'-phosphate <=> Xanthine. Xanthosine 5'-phosphate + Diphosphate <=> Xanthine + 5-Phospho-alpha-D-ribose 1-diphosphate (R02142, EC 2.4.2.22, 2.4.2.8). Catalysed by hypoxanthine phosphoribosyltransferase: hpt (ArsFIN_36810); xanthine phosphoribosyltransferase: gpt (ArsFIN_09730).
* Xanthosine 5'-phosphate <=> Xanthosine. Xanthosine 5'-phosphate + H2O <=> Xanthosine + Orthophosphate (R02719, EC 3.1.3.5). Catalysed by 5'/3'-nucleotidase: surE (ArsFIN_37420); 5'-nucleotidase / UDP-sugar diphosphatase: mggB (ArsFIN_34430).
* Xanthosine <=> Xanthine. Xanthosine + Orthophosphate <=> Xanthine + alpha-D-Ribose 1-phosphate (R02297, EC 2.4.2.1). Catalysed by purine-nucleoside phosphorylase: deoD (ArsFIN_35650).
* L-Asparagine <=> L-Aspartate. ATP + L-Aspartate + Ammonia <=> AMP + Diphosphate + L-Asparagine (R00483, EC 6.3.1.1). Catalysed by aspartate--ammonia ligase: asnA (ArsFIN_01730).
* L-Asparagine <=> L-Aspartate. L-Asparagine + H2O <=> L-Aspartate + Ammonia (R00485, EC 3.5.1.1). Catalysed by L-asparaginase: ansB_2 (ArsFIN_08490), ansB_3 (ArsFIN_12980), ansA (ArsFIN_20050).
* N-Acetylornithine <=> L-Ornithine. N-Acetylornithine + H2O <=> Acetate + L-Ornithine (R00669, EC 3.5.1.16). Catalysed by acetylornithine deacetylase: argE (ArsFIN_35960).
* Ethanol <=> Acetaldehyde. Ethanol + NAD+ <=> Acetaldehyde + NADH + H+ (R00754, EC 1.1.1.1). Catalysed by acetaldehyde dehydrogenase / alcohol dehydrogenase: adhE (ArsFIN_19930); alcohol dehydrogenase: adhB (ArsFIN_12510).
* 5-Phosphoribosylamine <=> 5-Phospho-alpha-D-ribose 1-diphosphate. 5-Phosphoribosylamine + Diphosphate + L-Glutamate <=> L-Glutamine + 5-Phospho-alpha-D-ribose 1-diphosphate + H2O (R01072, EC 2.4.2.14). Catalysed by amidophosphoribosyltransferase: purF (ArsFIN_26680).
* L-Leucine <=> 4-Methyl-2-oxopentanoate. L-Leucine + 2-Oxoglutarate <=> 4-Methyl-2-oxopentanoate + L-Glutamate (R01090, EC 2.6.1.42). Catalysed by branched-chain amino acid aminotransferase: ilvE.
* Apo-[acyl-carrier protein] <=> Acyl-carrier protein. CoA + Apo-[acyl-carrier protein] <=> Adenosine 3',5'-bisphosphate + Acyl-carrier protein (R01625, EC 2.7.8.7). Catalysed by holo-[acyl-carrier protein] synthase: acpS (ArsFIN_29620); enterobactin synthetase component D / holo-[acyl-carrier protein] synthase: entD.
* (S)-3-Hydroxybutanoyl-CoA <=> Acetoacetyl-CoA. (S)-3-Hydroxybutanoyl-CoA + NAD+ <=> Acetoacetyl-CoA + NADH + H+ (R01975, EC 1.1.1.35). Catalysed by 3-hydroxyacyl-CoA dehydrogenase / enoyl-CoA hydratase / 3-hydroxybutyryl-CoA epimerase: fadJ (ArsFIN_26880); 3-hydroxyacyl-CoA dehydrogenase / enoyl-CoA hydratase / 3-hydroxybutyryl-CoA epimerase / enoyl-CoA isomerase: fadB (ArsFIN_37640).
* (S)-3-Hydroxybutanoyl-CoA <=> Crotonoyl-CoA. (S)-3-Hydroxybutanoyl-CoA <=> Crotonoyl-CoA + H2O (R03026, EC 4.2.1.17). Catalysed by 3-hydroxyacyl-CoA dehydrogenase / enoyl-CoA hydratase / 3-hydroxybutyryl-CoA epimerase: fadJ; 3-hydroxyacyl-CoA dehydrogenase / enoyl-CoA hydratase / 3-hydroxybutyryl-CoA epimerase / enoyl-CoA isomerase: fadB.
* 5-Phosphoribosylamine <=> 5'-Phosphoribosylglycinamide. ATP + 5-Phosphoribosylamine + Glycine <=> ADP + Orthophosphate + 5'-Phosphoribosylglycinamide (R04144, EC 6.3.4.13). Catalysed by phosphoribosylamine---glycine ligase: purD (ArsFIN_41340).
* 5'-Phosphoribosylglycinamide <=> 5'-Phosphoribosyl-N-formylglycinamide. 10-Formyltetrahydrofolate + 5'-Phosphoribosylglycinamide <=> Tetrahydrofolate + 5'-Phosphoribosyl-N-formylglycinamide (R04325, EC 2.1.2.2). Catalysed by phosphoribosylglycinamide formyltransferase 1: purN (ArsFIN_23570).
* 5'-Phosphoribosyl-N-formylglycinamide <=> 2-(Formamido)-N1-(5'-phosphoribosyl)acetamidine. ATP + 5'-Phosphoribosyl-N-formylglycinamide + L-Glutamine + H2O <=> ADP + Orthophosphate + 2-(Formamido)-N1-(5'-phosphoribosyl)acetamidine + L-Glutamate (R04463, EC 6.3.5.3). Catalysed by phosphoribosylformylglycinamidine synthase: purL (ArsFIN_29560).
* 2-(Formamido)-N1-(5'-phosphoribosyl)acetamidine <=> Aminoimidazole ribotide. ATP + 2-(Formamido)-N1-(5'-phosphoribosyl)acetamidine <=> ADP + Orthophosphate + Aminoimidazole ribotide (R04208, EC 6.3.3.1). Catalysed by phosphoribosylformylglycinamidine cyclo-ligase: purM (ArsFIN_23560).
* Aminoimidazole ribotide <=> 5-Carboxyamino-1-(5-phospho-D-ribosyl)imidazole. ATP + Aminoimidazole ribotide + HCO3- <=> ADP + Orthophosphate + 5-Carboxyamino-1-(5-phospho-D-ribosyl)imidazole (R07404, EC 6.3.4.18). Catalysed by 5-(carboxyamino)imidazole ribonucleotide synthase: purK (ArsFIN_33960).
* 5-Carboxyamino-1-(5-phospho-D-ribosyl)imidazole <=> 1-(5-Phospho-D-ribosyl)-5-amino-4-imidazolecarboxylate (R07405, EC 5.4.99.18). Catalysed by 5-(carboxyamino)imidazole ribonucleotide mutase: purE (ArsFIN_33950).
* 1-(5-Phospho-D-ribosyl)-5-amino-4-imidazolecarboxylate <=> 1-(5'-Phosphoribosyl)-5-amino-4-(N-succinocarboxamide)-imidazole. ATP + 1-(5-Phospho-D-ribosyl)-5-amino-4-imidazolecarboxylate + L-Aspartate <=> ADP + Orthophosphate + 1-(5'-Phosphoribosyl)-5-amino-4-(N-succinocarboxamide)-imidazole (R04591, EC 6.3.2.6). Catalysed by phosphoribosylaminoimidazole-succinocarboxamide synthase: purC (ArsFIN_23440).
* 1-(5'-Phosphoribosyl)-5-amino-4-(N-succinocarboxamide)-imidazole <=> 1-(5'-Phosphoribosyl)-5-amino-4-imidazolecarboxamide. 1-(5'-Phosphoribosyl)-5-amino-4-(N-succinocarboxamide)-imidazole <=> Fumarate + 1-(5'-Phosphoribosyl)-5-amino-4-imidazolecarboxamide (R04559, EC 4.3.2.2). Catalysed by adenylosuccinate lyase: purB (ArsFIN_24520).
* 1-(5'-Phosphoribosyl)-5-amino-4-imidazolecarboxamide <=> 1-(5'-Phosphoribosyl)-5-formamido-4-imidazolecarboxamide. 10-Formyltetrahydrofolate + 1-(5'-Phosphoribosyl)-5-amino-4-imidazolecarboxamide <=> Tetrahydrofolate + 1-(5'-Phosphoribosyl)-5-formamido-4-imidazolecarboxamide (R04560, EC 2.1.2.3). Catalysed by phosphoribosylaminoimidazolecarboxamide formyltransferase / IMP cyclohydrolase: purH.
* (2S,3S)-3-Hydroxy-2-methylbutanoyl-CoA <=> 2-Methylacetoacetyl-CoA. (2S,3S)-3-Hydroxy-2-methylbutanoyl-CoA + NAD+ <=> 2-Methylacetoacetyl-CoA + NADH + H+ (R04203, EC 1.1.1.35). Catalysed by 3-hydroxyacyl-CoA dehydrogenase / enoyl-CoA hydratase / 3-hydroxybutyryl-CoA epimerase: fadJ; 3-hydroxyacyl-CoA dehydrogenase / enoyl-CoA hydratase / 3-hydroxybutyryl-CoA epimerase / enoyl-CoA isomerase: fadB.
* (2S,3S)-3-Hydroxy-2-methylbutanoyl-CoA <=> 2-Methylbut-2-enoyl-CoA. (2S,3S)-3-Hydroxy-2-methylbutanoyl-CoA <=> 2-Methylbut-2-enoyl-CoA + H2O (R04204, EC 4.2.1.17). Catalysed by 3-hydroxyacyl-CoA dehydrogenase / enoyl-CoA hydratase / 3-hydroxybutyryl-CoA epimerase: fadJ; 3-hydroxyacyl-CoA dehydrogenase / enoyl-CoA hydratase / 3-hydroxybutyryl-CoA epimerase / enoyl-CoA isomerase: fadB.
* 2-Octaprenyl-6-methoxy-1,4-benzoquinone <=> 2-Octaprenyl-3-methyl-6-methoxy-1,4-benzoquinone. 2-Octaprenyl-6-methoxy-1,4-benzoquinone + S-Adenosyl-L-methionine <=> 2-Octaprenyl-3-methyl-6-methoxy-1,4-benzoquinone + S-Adenosyl-L-homocysteine (R04990). Catalysed by demethylmenaquinone methyltransferase / 2-methoxy-6-polyprenyl-1,4-benzoquinol methylase: ubiE.
* 2-Octaprenyl-3-methyl-5-hydroxy-6-methoxy-1,4-benzoquinone <=> Ubiquinone-8. 2-Octaprenyl-3-methyl-5-hydroxy-6-methoxy-1,4-benzoquinone + S-Adenosyl-L-methionine <=> Ubiquinone-8 + S-Adenosyl-L-homocysteine (R05614, EC 2.1.1.64). Catalysed by 2-polyprenyl-6-hydroxyphenyl methylase / 3-demethylubiquinone-9 3-methyltransferase: ubiG.
* UDP-glucose <=> D-Glucose 1-phosphate. UTP + D-Glucose 1-phosphate <=> Diphosphate + UDP-glucose (R00289, EC 2.7.7.9). Catalysed by UTP--glucose-1-phosphate uridylyltransferase: galU (ArsFIN_19960).
* Enzyme N6-(dihydrolipoyl)lysine + NAD+ <=> Enzyme N6-(lipoyl)lysine + NADH + H+ (R07618, EC 1.8.1.4). Catalysed by dihydrolipoyl dehydrogenase: lpdA.

[Other genes on the map]
* glpE_2 (ArsFIN_07970): Thiosulfate sulfurtransferase GlpE [K02439; EC 2.8.1.1]
* plsX (ArsFIN_24990): Phosphate acyltransferase [K03621; EC 2.3.1.274]
* ArsFIN_09700: Acyl-coenzyme A:6-aminopenicillanic acid acyl-transferase [K19200]
* ArsFIN_03430: SCP-2 sterol transfer family protein [K24843]

[Modules complete in this genome]
* Valine/isoleucine biosynthesis, pyruvate => valine / 2-oxobutanoate => isoleucine (M00019)
* Cysteine biosynthesis, serine => cysteine (M00021)
* Shikimate pathway, phosphoenolpyruvate + erythrose-4P => chorismate (M00022)
* Tryptophan biosynthesis, chorismate => tryptophan (M00023)
* Phenylalanine biosynthesis, chorismate => phenylpyruvate => phenylalanine (M00024)
* Riboflavin biosynthesis, plants and bacteria, GTP => riboflavin/FMN/FAD (M00125)
* Glyoxylate cycle (M00012)
* Menaquinone biosynthesis, chorismate (+ polyprenyl-PP) => menaquinol (M00116)
* Ubiquinone biosynthesis, prokaryotes, chorismate (+ polyprenyl-PP) => ubiquinol (M00117)
* Threonine biosynthesis, aspartate => homoserine => threonine (M00018)
* Heme biosynthesis, plants and bacteria, glutamate => heme (M00121)
* Leucine biosynthesis, 2-oxoisovalerate => 2-oxoisocaproate (M00432)
* Ubiquinone biosynthesis, O2-independent, prokaryotes, chorismate (+ polyprenyl-PP) => ubiquinol (M00989)

[Related pathways]
* Glycolysis / Gluconeogenesis; Citrate cycle (TCA cycle); Pentose phosphate pathway; Ascorbate and aldarate metabolism; Ubiquinone and other terpenoid-quinone biosynthesis; Arginine biosynthesis; Purine metabolism; Alanine, aspartate and glutamate metabolism; Glycine, serine and threonine metabolism; Monobactam biosynthesis; Cysteine and methionine metabolism; Valine, leucine and isoleucine degradation; Valine, leucine and isoleucine biosynthesis; Lysine biosynthesis; Penicillin and cephalosporin biosynthesis; Carbapenem biosynthesis; Tryptophan metabolism; Phenylalanine, tyrosine and tryptophan biosynthesis; Novobiocin biosynthesis; Cyanoamino acid metabolism; Starch and sucrose metabolism; Streptomycin biosynthesis; Polyketide sugar unit biosynthesis; Acarbose and validamycin biosynthesis; Glycerophospholipid metabolism; alpha-Linolenic acid metabolism; Glyoxylate and dicarboxylate metabolism; Butanoate metabolism; Riboflavin metabolism; Pantothenate and CoA biosynthesis; Porphyrin metabolism; Terpenoid backbone biosynthesis; Biosynthesis of various plant secondary metabolites; Biosynthesis of siderophore group nonribosomal peptides
